Starch and sucrose metabolism in an organism or community that the file does not name
Subsystem of Aliivibrio_sp_A17_bc61_testmultiplegenomes (TheMEMOLab/SalmonMicrobialGenomeAtlas_SMGA), a genome-scale metabolic model of an organism or community that the file does not name. It holds 7 reactions and 5 genes.
The model file names no subsystems; reactions are grouped by the subsystem or pathway that their identifiers have in BiGG, VMH, KEGG or MetaCyc, so a group may be only a fragment of its pathway.

reaction | equation | compartment | EC | gene rule | PMID
R_rxn00606: alpha alpha Trehalose 6 phosphate phosphoglucohydrolase | H2O + Alpha,alpha'-Trehalose 6-phosphate <=> D-Glucose 6-phosphate + D-Glucose | cytosol | 3.2.1.122, 3.2.1.93 | Aliivibrio_sp._A17_bc61__testmultiplegenomes.RAST.CDS.3608 | -
R_rxn01132: Maltose phosphate 1 beta D glucosyltransferase | Phosphate + Maltose <=> D-Glucose + Beta D Glucose 1 phosphate | cytosol | 2.4.1.8 | Aliivibrio_sp._A17_bc61__testmultiplegenomes.RAST.CDS.3841 | -
R_rxn08126: Amylomaltase maltotriose | Maltose + Maltotriose <=> D-Glucose + Maltotetraose | cytosol | 2.4.1.25, 2.4.1.8, 3.2.1.20 | Aliivibrio_sp._A17_bc61__testmultiplegenomes.RAST.CDS.3840 | -
R_rxn08127: Amylomaltase maltotetraose | Maltose + Maltotetraose <=> D-Glucose + Maltopentaose | cytosol | 2.4.1.25, 2.4.1.8, 3.2.1.20 | Aliivibrio_sp._A17_bc61__testmultiplegenomes.RAST.CDS.3840 | -
R_rxn08128: Amylomaltase maltopentaose | Maltose + Maltopentaose <=> D-Glucose + Maltohexaose | cytosol | 2.4.1.25, 2.4.1.8, 3.2.1.20 | Aliivibrio_sp._A17_bc61__testmultiplegenomes.RAST.CDS.3840 | -
R_rxn00695: ATP alpha D glucose 1 phosphate adenylyltransferase | ATP + D-Glucose 1-phosphate => Diphosphate + ADPglucose | cytosol | 2.7.7.27 | Aliivibrio_sp._A17_bc61__testmultiplegenomes.RAST.CDS.3837 | -
R_rxn00702: CTP alpha D glucose 1 phosphate cytidylyltransferase | D-Glucose 1-phosphate + CTP => Diphosphate + CDP-glucose | cytosol | 2.7.7.33 | Aliivibrio_sp._A17_bc61__testmultiplegenomes.RAST.CDS.2505 | -